# Teichoic acid biosynthesis - Salmonella enterica subsp. enterica serovar Enteritidis EC20090135
KEGG pathway sena00552
Organism: Salmonella enterica subsp. enterica serovar Enteritidis EC20090135 (Prokaryotes > Bacteria > Enterobacteria > Salmonella)
Projected from a reference pathway through KEGG orthologs, so not all of it need apply to this organism.
Class: Metabolism > Glycan biosynthesis and metabolism

Reactions
di-trans,poly-cis-Undecaprenyl diphosphate => di-trans,poly-cis-Undecaprenyl phosphate. di-trans,poly-cis-Undecaprenyl diphosphate + H2O <=> di-trans,poly-cis-Undecaprenyl phosphate + Orthophosphate (R05627, EC 3.6.1.27). Catalysed by undecaprenyl-diphosphatase: AU38_15505; undecaprenyl-diphosphatase: AU38_04215.
UDP-N-acetyl-D-glucosamine + di-trans,poly-cis-Undecaprenyl phosphate => N-Acetyl-alpha-D-glucosaminyl-diphospho-ditrans,octacis-undecaprenol. UDP-N-acetyl-D-glucosamine + di-trans,poly-cis-Undecaprenyl phosphate <=> N-Acetyl-alpha-D-glucosaminyl-diphospho-ditrans,octacis-undecaprenol + UMP (R12859, EC 2.7.8.33). Catalysed by UDP-GlcNAc:undecaprenyl-phosphate/decaprenyl-phosphate GlcNAc-1-phosphate transferase: AU38_19215.
